AGORA2 Staphylococcus epidermidis NIHLM008: Exchange/demand reaction
Organism: Staphylococcus epidermidis NIHLM008
196 reactions and 122 genes.

1. Demand for ATP, Cytosolic (DM_atp_c_)
   ATP + H2O → ADP + H+ + phosphate  (cytosol)

2. DNA replication (dreplication)
   → DNA replication  (cytosol)
   Genes: (EQW00_RS04230 or ssb or HMPREF9977_RS01775 or HMPREF9977_RS01330) and HMPREF9977_RS01505 and HMPREF9977_RS09505 and HMPREF9977_RS10030 and (HMPREF9977_RS09910 or dnaG) and unknown gene and HMPREF9977_RS09580 and HMPREF9977_RS01990 and HMPREF9977_RS10540 and HMPREF9977_RS00615 and HMPREF9977_RS10450 and (HMPREF9977_RS09585 or EQW00_RS06785) and (gyrA or HMPREF9977_RS02010) and HMPREF9977_RS08390 and HMPREF9977_RS08210 and HMPREF9977_RS00365 and HMPREF9977_RS08920 and (HMPREF9977_RS01985 or WP_001831814.1) and HMPREF9977_RS08315 and unknown gene and (gyrB or HMPREF9977_RS02005) and HMPREF9977_RS08915 and HMPREF9977_RS00360

3. Protein biosynthesis (pbiosynthesis)
   → Protein biosynthesis  (cytosol)
   Genes: unknown gene and HMPREF9977_RS01980 and HMPREF9977_RS04955 and HMPREF9977_RS04985 and HMPREF9977_RS10295 and HMPREF9977_RS05095 and HMPREF9977_RS05015 and HMPREF9977_RS05120 and HMPREF9977_RS05455 and HMPREF9977_RS10625 and HMPREF9977_RS04995 and HMPREF9977_RS02020 and HMPREF9977_RS05085 and HMPREF9977_RS10425 and HMPREF9977_RS00390 and HMPREF9977_RS05005 and HMPREF9977_RS05405 and HMPREF9977_RS04975 and HMPREF9977_RS02055 and HMPREF9977_RS05075 and HMPREF9977_RS10350 and HMPREF9977_RS07915 and HMPREF9977_RS08505 and HMPREF9977_RS05000 and (HMPREF9977_RS08830 or HMPREF9977_RS05025) and HMPREF9977_RS01215 and HMPREF9977_RS04990 and HMPREF9977_RS05030 and HMPREF9977_RS09975 and HMPREF9977_RS04980 and HMPREF9977_RS05045 and HMPREF9977_RS08335 and HMPREF9977_RS04970 and HMPREF9977_RS10305 and (WP_002440766.1 or HMPREF9977_RS00740) and HMPREF9977_RS04960 and HMPREF9977_RS05815 and HMPREF9977_RS04965 and HMPREF9977_RS10225 and HMPREF9977_RS10430 and HMPREF9977_RS05080 and HMPREF9977_RS10670 and HMPREF9977_RS00780 and HMPREF9977_RS10790 and HMPREF9977_RS07900 and HMPREF9977_RS05125 and HMPREF9977_RS05490 and HMPREF9977_RS05035 and (HMPREF9977_RS08825 or HMPREF9977_RS09860 or HMPREF9977_RS05430) and HMPREF9977_RS05040 and (HMPREF9977_RS07230 or HMPREF9977_RS11305) and HMPREF9977_RS05010 and unknown gene and HMPREF9977_RS05055 and unknown gene and HMPREF9977_RS07920 and HMPREF9977_RS08420 and HMPREF9977_RS05450 and HMPREF9977_RS01780 and HMPREF9977_RS00380 and HMPREF9977_RS10025 and HMPREF9977_RS01770 and HMPREF9977_RS10445 and HMPREF9977_RS05395 and HMPREF9977_RS00645 and HMPREF9977_RS05050 and HMPREF9977_RS10170 and HMPREF9977_RS05460 and HMPREF9977_RS00385 and HMPREF9977_RS05485 and HMPREF9977_RS08350 and (HMPREF9977_RS08225 or fmt) and HMPREF9977_RS10220 and HMPREF9977_RS05020 and HMPREF9977_RS08115 and HMPREF9977_RS08265 and HMPREF9977_RS09420

4. RNA transcription (rtranscription)
   → RNA transcription  (cytosol)
   Genes: HMPREF9977_RS09905 and (HMPREF9977_RS08310 or WP_002469321.1) and HMPREF9977_RS02080 and unknown gene and HMPREF9977_RS08470 and (HMPREF9977_RS01975 or rnpA) and HMPREF9977_RS05090 and HMPREF9977_RS05470 and HMPREF9977_RS09435 and HMPREF9977_RS02085 and HMPREF9977_RS08345 and unknown gene and HMPREF9977_RS05475

Boundary reactions, cytosol, leaves the system: 4-Hydroxy-benzyl alcohol; 5-deoxyribose; 5-Methylthio-D-ribose; S-Adenosyl-4-methylthio-2-oxobutanoate; Sodium; Biotin; 5-Deoxyadenosine; teichuronic acid (GlcA + GalNac, 45 repeating unit); [ThiS protein].

Boundary reactions, cytosol, both ways: 4,5-dihydroxy-2,3-pentanedione; Produced biomass; Peptidoglycan polymer (n-1 subunits); Sulfur; Thiocarboxy-[ThiS protein].

Boundary reactions, extracellular space, both ways: 2-Oxobutanoate; 4-Amino-5-hydroxymethyl-2-methylpyrimidine; 5-Aminosalicylic Acid (Mesalamine); 7-Aminoclonazepam; chenodeoxycholate; Acetate; N-Acetyl-5-Aminosalicylic Acid; Acetaldehyde; N-acetyl-D-glucosamine; N-Acetylisoniazid; (R)-Acetoin; Adenine; Adenosine; Adenosylcobalamin; 2-Oxoglutarate; D-alanine; L-alanine; L-alanyl-L-aspartate; L-alanyl-L-glutamine; L-alanyl-L-glutamate; L-alanylglycine; L-alanyl-L-histidine; L-alanyl-L-leucine; L-alanyl-L-threonine; Allantoin; 7-Amino Nitrozepam; L-arabinose; Arbutin; L-arginine; Arsenobetaine; arsenite; arsenate; L-aspartate; Biotin; benzoate; Benzamide; calcium(2+); Cadmium; L-cysteinylglycine; Chloramphenicol; Choline; Cholate; Choline sulfate; Citrate; Chloride; Carbon dioxide; Co2+; L-Carnitine; cytosine; crotonobetaine; Cu2+; L-cysteine; Cytidine; Clonazepam; 2-deoxyadenosine; deoxycholic acid; Deoxycytidine; Dextrin; Gemcitabine; 2,2-Difluorodeoxyuridine; glycochenodeoxycholate; Deoxyguanosine; Diacetyl; Deoxyinosine; 2-deoxy-D-ribose; Deoxyuridine; Ethanol; Fe2+; Fe3+; Ferrichrome; Formate; D-Fructose; L-Fucose 1-phosphate; Fumarate; D-Glucose 6-phosphate; galactitol; D-Glucosamine; gamma-butyrobetaine; glycolaldehyde; glycocholate; D-glucose; D-gluconate; L-glutamine; L-glutamate; Glycine; Glycyl-L-asparagine; Glycyl-L-aspartate; glycine betaine; Glycerol; Glycerol 3-phosphate; Gly-Cys; Glycyl-L-glutamine; Glycyl-L-glutamate; Glycylleucine; Glycyl-L-methionine; Glycylphenylalanine; Glycylproline; Glycyl-L-tyrosine; proton; Water; Hg2+; L-histidine; Hypoxanthine; L-isoleucine; Inosine; Isoniazid; potassium; D-lactate; L-lactate; Lactose; L-leucine; L-lysine; L-malate; Maltose; D-Mannose; D-Mannose 6-phosphate; methanol; D-Methionine; L-methionine; L-methionyl-L-alanine; L-methionine-R-sulfoxide; L-Methionine Sulfoxide; magnesium; Mn2+; D-Mannitol; Menaquinone 7; Menaquinone 8; Sodium; Nicotinate; Nicotinamide; Nitrosochloramphenicol; Ammonium; NMN; Nitrite; Nitrate; Nitrazepam, Benzalin, Neozepam; O2; Ornithine; oxalate(2-); Lead; L-phenylalanine; Protoheme; hydrogenphosphate; Pimelate; (R)-Pantothenate; Diphosphate; L-proline; Putrescine; Pyridoxal; R406.

Boundary reactions, extracellular space, both ways: R788 (Fostamatinib); D-ribose; Riboflavin; Salicin; D-glucitol; D-serine; L-serine; Siroheme; sulfate; Spermidine; Succinate; Sucrose; Taurine; taurocholate; taurochenodeoxycholate; Taurodeoxycholic acid; Thiamin; L-threonine; Thymidine; Trehalose; L-tryptophan; L-tyrosine; uracil; Urea; Uridine; L-valine; Xanthine; Zinc.